One subsystem of GCA_003269275.1 (dienerlab/2026_strain_course), a genome-scale metabolic model of an organism or community that the file does not name: 5 reactions and 2 genes.

- 2 H2O2 => 2 H2O + O2 in the cytosol. hydrogen-peroxide:hydrogen-peroxide oxidoreductase (EC 1.11.1.6, 1.11.1.21), encoded by QLTS01000002_1_42. KEGG R00009; MetaNetX MNXR96455.
- H2O2 + Methanol => 2 H2O + Formaldehyde in the cytosol. methanol:hydrogen-peroxide oxidoreductase (EC 1.11.1.6, 1.11.1.21), encoded by QLTS01000002_1_42. KEGG R00602; MetaNetX MNXR103159.
- 3 O2 + 2 3-Hydroxyanthranilate => 3 H2O2 + Cinnavalininate in the cytosol. Hydorogen-peroxide:hydrogen-peroxide oxidoreductase (EC 1.11.1.6, 1.11.1.21), encoded by QLTS01000002_1_42.
- 4 O2 + 2 3-Hydroxyanthranilate => 2 H+ + 2 H2O2 + 2 O2- + Cinnavalininate in the cytosol. Hydorogen-peroxide:hydrogen-peroxide oxidoreductase (EC 1.11.1.6, 1.11.1.21), encoded by QLTS01000002_1_42.
- 2 H+ + 2 O2- => H2O2 + O2 in the cytosol. Superoxide:superoxide oxidoreductase (EC 1.15.1.1), encoded by QLTS01000008_1_19.

Genes: QLTS01000002_1_42, QLTS01000008_1_19

Subsystem: superoxide radicals degradation